Cardiolipin Biosynthesis CL(a-13:0/i-18:0/a-25:0/i-19:0)[rac] (SMP0460526)

Organism: Homo sapiens
Category: Metabolite Pathway / Metabolic

Summary:
Cardiolipin (CL) is an important component of the inner mitochondrial membrane where it constitutes about 20% of the total lipid composition. It is essential for the optimal function of numerous enzymes that are involved in mitochondrial energy metabolism (Wikipedia). Cardiolipin biosynthesis occurs mainly in the mitochondria, but there also exists an alternative synthesis route for CDP-diacylglycerol that takes place in the endoplasmic reticulum. This second route may supplement this pathway. All membrane-localized enzymes are coloured dark green in the image. First, dihydroxyacetone phosphate (or glycerone phosphate) from glycolysis is used by the cytosolic enzyme glycerol-3-phosphate dehydrogenase [NAD(+)] to synthesize sn-glycerol 3-phosphate. Second, the mitochondrial outer membrane enzyme glycerol-3-phosphate acyltransferase esterifies an acyl-group to the sn-1 position of sn-glycerol 3-phosphate to form 1-acyl-sn-glycerol 3-phosphate (lysophosphatidic acid or LPA). Third, the enzyme 1-acyl-sn-glycerol-3-phosphate acyltransferase converts LPA into phosphatidic acid (PA or 1,2-diacyl-sn-glycerol 3-phosphate) by esterifying an acyl-group to the sn-2 position of the glycerol backbone. PA is then transferred to the inner mitochondrial membrane to continue cardiolipin synthesis. Fourth, magnesium-dependent phosphatidate cytidylyltransferase catalyzes the conversion of PA into CDP-diacylglycerol. Fifth, CDP-diacylglycerol--glycerol-3-phosphate 3-phosphatidyltransferase synthesizes phosphatidylglycerophosphate (PGP). Sixth, phosphatidylglycerophosphatase and protein-tyrosine phosphatase dephosphorylates PGP to form phosphatidylglycerol (PG). Last, cardiolipin synthase catalyzes the synthesis of cardiolipin by transferring a phosphatidyl group from a second CDP-diacylglycerol to PG. It requires a divalent metal cation cofactor.

Reactions among these elements:
1. Dihydroxyacetone phosphate + NADH => Glycerol 3-phosphate + NAD; enzyme: Glycerol-3-phosphate dehydrogenase [NAD(+)], cytoplasmic (GPD1)
2. Anteisotridecanoyl-CoA + Glycerol 3-phosphate => Coenzyme A + LysoPA(a-13:0/0:0); enzyme: Glycerol-3-phosphate acyltransferase (GPAM)
3. LysoPA(a-13:0/0:0) + Isooctadecanoyl-CoA => PA(a-13:0/i-18:0) + Coenzyme A; enzyme: 1-Acyl-sn-glycerol-3-phosphate acyltransferase epsilon (AGPAT5)
4. Cytidine triphosphate + PA(a-13:0/i-18:0) => Pyrophosphate + CDP-DG(a-13:0/i-18:0); enzyme: Phosphatidate cytidylyltransferase 2 (CDS2)
5. CDP-DG(a-13:0/i-18:0) + Glycerol 3-phosphate => PGP(a-13:0/i-18:0) + Cytidine monophosphate; enzyme: CDP-diacylglycerol--glycerol-3-phosphate 3-phosphatidyltransferase, mitochondrial (PGS1)

Proteins:
Glycerol-3-phosphate dehydrogenase [NAD(+)], cytoplasmic (GPD1, P21695); 1-Acyl-sn-glycerol-3-phosphate acyltransferase epsilon (AGPAT5, Q9NUQ2); Phosphatidate cytidylyltransferase 2 (CDS2, O95674); CDP-diacylglycerol--glycerol-3-phosphate 3-phosphatidyltransferase, mitochondrial (PGS1, Q32NB8); Phosphatidylglycerophosphatase and protein-tyrosine phosphatase 1 (PTPMT1, Q8WUK0); Cardiolipin synthase (CRLS1, Q9UJA2); Glycerol-3-phosphate acyltransferase

Genes in the diagram:
GPAM

Metabolites:
Anteisotridecanoyl-CoA; CDP-DG(a-13:0/i-18:0); CDP-DG(a-25:0/i-19:0); Coenzyme A; Cytidine monophosphate; Cytidine triphosphate; Dihydroxyacetone phosphate; Glycerol 3-phosphate; Hydrogen Ion; Isooctadecanoyl-CoA; LysoPA(a-13:0/0:0); NAD; NADH; PA(a-13:0/i-18:0); PG(16:0/16:0); PGP(a-13:0/i-18:0); Phosphate; Pyrophosphate; Water

References:
PMID 16678169, PMID 21173190, PMID 22409430, PMID 16460752, PMID 24549054, PMID 7772607, PMID 14702039, PMID 17974005